Path2Models BMID000000141574: Ascorbate and aldarate metabolism
Organism: Bacillus megaterium (strain DSM 319)
7 reactions and 12 genes.
The model assigns no subsystems; reactions are grouped by the KEGG pathway of their KEGG reaction, so a group may be only a fragment of its pathway. Arrows are two-way because the pipeline did not curate directions.

1. L-ribulose-5-phosphate 4-epimerase (MNXR4588_i), EC 5.1.3.4
   D-xylulose 5-phosphate(2-) <-> L-ribulose 5-phosphate(2-)  (intracellular)
   Genes: BMD_3531 or MetaCyc_GIVX_3531_MONOMER
   KEGG R05850

2. 2,5-dioxopentanoate:NADP+ 5-oxidoreductase (MNXR5727_i), EC 1.2.1.-, 1.2.1.26, 1.2.1.3
   H2O + NADP(+) + 2,5-dioxopentanoate <-> 2 H(+) + 2-oxoglutarate + NADPH  (intracellular)
   Genes: BMD_1546 or BMD_2096 or BMD_2336 or BMD_3376
   KEGG R00264

3. R07671 (MNXR60472_i), EC 2.7.1.69
   ascorbate + Protein N(pi)-phospho-L-histidine <-> Protein histidine + L-ascorbate-6-phosphate  (intracellular)
   Genes: BMD_1028 or BMD_1029
   KEGG R07671

4. L-Gulono-1,4-lactone lactonohydrolase (MNXR5652_i), EC 3.1.1.17, 3.1.1.25
   H2O + L-gulono-1,4-lactone <-> H(+) + L-gulonate  (intracellular)
   Genes: MetaCyc_GIVX_2380_MONOMER
   KEGG R02933

5. UDP-glucose:NAD+ 6-oxidoreductase (MNXR24865_i), EC 1.1.1.22
   H2O + UDP-D-glucose(2-) + 2 NAD(+) <-> 3 H(+) + 2 NADH(2-) + UDP-alpha-D-glucuronate(3-)  (intracellular)
   Genes: BMD_1122 or MetaCyc_GIVX_1122_MONOMER
   KEGG R00286

6. L-galactose:NAD+ 1-oxidoreductase (MNXR26808_i), EC 1.1.1.122, 1.1.1.316
   H(+) + NADH(2-) + L-galactono-1,4-lactone <-> L-galactopyranose + NAD(+)  (intracellular)
   Genes: BMD_3834
   KEGG R07675

7. D-Glucuronolactone:NAD+ oxidoreductase (MNXR31570_i), EC 1.2.1.3
   3 H(+) + NADH(2-) + D-glucarate <-> D-glucurono-6,3-lactone + 2 H2O + NAD(+)  (intracellular)
   Genes: BMD_1546 or BMD_2096 or BMD_2336 or BMD_3376
   KEGG R02957

Genes: BMD_3531, MetaCyc_GIVX_3531_MONOMER, BMD_1122, MetaCyc_GIVX_1122_MONOMER, BMD_1546, BMD_2096, BMD_2336, BMD_3376, BMD_1028, BMD_1029, BMD_3834, MetaCyc_GIVX_2380_MONOMER